One subsystem of halo_metacycmodel_50 (Halo-GEM), a genome-scale metabolic model of an organism that the file does not name: 10 reactions and 7 genes.

- 3-Ketoglutaryl-ACP-methyl-ester + NADPH + H+ → 3-Hydroxyglutaryl-ACP-methyl-ester + NADP+ in the system. 3-oxo-glutaryl-[acp] methyl ester reductase (EC 1.1.1.100), encoded by g0321.
- 3-Hydroxyglutaryl-ACP-methyl-ester → Enoylglutaryl-ACP-methyl-esters + H2O in the system. 3-hydroxyglutaryl-[acp] methyl ester dehydratase (EC 4.2.1.59), encoded by g2471.
- Enoylglutaryl-ACP-methyl-esters + NADH + H+ → Glutaryl-ACP-methyl-esters + NAD+ in the system. enoylglutaryl-[acp] methyl ester reductase (EC 1.3.1.9), encoded by g0106.
- Glutaryl-ACP-methyl-esters + Malonyl-acyl-carrierprotein- + H+ → 3-Ketopimeloyl-ACP-methyl-esters + Acyl carrier protein + CO2 in the system. 3-oxo-pimeloyl-[acp] methyl ester synthase (EC 2.3.1.179, 2.3.1.41), encoded by g2077.
- 3-Ketopimeloyl-ACP-methyl-esters + NADPH + H+ → 3-hydroxypimeloyl-ACP-methyl-esters + NADP+ in the system. 3-oxo-pimeloyl-[acp] methyl ester reductase (EC 1.1.1.100), encoded by g0321.
- 3-hydroxypimeloyl-ACP-methyl-esters → Enoylpimeloyl-ACP-methyl-esters + H2O in the system. 3-hydroxypimeloyl-[acp] methyl ester dehydratase (EC 4.2.1.59), encoded by g2471.
- Enoylpimeloyl-ACP-methyl-esters + NADH + H+ → NAD+ + O-[S-(6-methoxycarbonylhexanoyl)pantetheine-4'-phosphoryl]-L-serine(1-) residue in the system. enoylpimeloyl-[acp] methyl ester reductase (EC 1.3.1.9), encoded by g0106.
- O-[S-(6-methoxycarbonylhexanoyl)pantetheine-4'-phosphoryl]-L-serine(1-) residue + H2O → methanol + H+ + 7-Hydroxy-7-oxoheptanoyl-[acyl-carrier protein] in the system. pimeloyl-[acp] methyl ester esterase;pimeloyl-[acyl-carrier protein] methyl ester esterase;pimelyl-[acyl-carrier protein] methyl ester esterase (EC 3.1.1.85), encoded by g2565.
- L-alanine + H+ + 7-Hydroxy-7-oxoheptanoyl-[acyl-carrier protein] → 8-amino-7-oxononanoate + Acyl carrier protein + CO2 in the system. 8-amino-7-oxononanoate synthase (EC 2.3.1.47), encoded by g2566.
- Malonyl-acyl-carrierprotein- + S-Adenosyl-L-methionine → S-adenosyl-L-homocysteine + Malonyl-acp-methyl-ester in the system. malonyl-CoA methyltransferase (EC 2.1.1.197), encoded by g2564.

Subsystem: 8-amino-7-oxononanoate biosynthesis I